Cardiolipin Biosynthesis CL(8:0/a-13:0/a-21:0/a-21:0) (SMP0348076)

Organism: Homo sapiens
Category: Metabolite Pathway / Metabolic

Description
Cardiolipin (CL) is an important component of the inner mitochondrial membrane where it constitutes about 20% of the total lipid composition. It is essential for the optimal function of numerous enzymes that are involved in mitochondrial energy metabolism (Wikipedia). Cardiolipin biosynthesis occurs mainly in the mitochondria, but there also exists an alternative synthesis route for CDP-diacylglycerol that takes place in the endoplasmic reticulum. This second route may supplement this pathway. All membrane-localized enzymes are coloured dark green in the image. First, dihydroxyacetone phosphate (or glycerone phosphate) from glycolysis is used by the cytosolic enzyme glycerol-3-phosphate dehydrogenase [NAD(+)] to synthesize sn-glycerol 3-phosphate. Second, the mitochondrial outer membrane enzyme glycerol-3-phosphate acyltransferase esterifies an acyl-group to the sn-1 position of sn-glycerol 3-phosphate to form 1-acyl-sn-glycerol 3-phosphate (lysophosphatidic acid or LPA). Third, the enzyme 1-acyl-sn-glycerol-3-phosphate acyltransferase converts LPA into phosphatidic acid (PA or 1,2-diacyl-sn-glycerol 3-phosphate) by esterifying an acyl-group to the sn-2 position of the glycerol backbone. PA is then transferred to the inner mitochondrial membrane to continue cardiolipin synthesis. Fourth, magnesium-dependent phosphatidate cytidylyltransferase catalyzes the conversion of PA into CDP-diacylglycerol. Fifth, CDP-diacylglycerol--glycerol-3-phosphate 3-phosphatidyltransferase synthesizes phosphatidylglycerophosphate (PGP). Sixth, phosphatidylglycerophosphatase and protein-tyrosine phosphatase dephosphorylates PGP to form phosphatidylglycerol (PG). Last, cardiolipin synthase catalyzes the synthesis of cardiolipin by transferring a phosphatidyl group from a second CDP-diacylglycerol to PG. It requires a divalent metal cation cofactor.

Proteins
Glycerol-3-phosphate dehydrogenase [NAD(+)], cytoplasmic (GPD1, P21695); 1-Acyl-sn-glycerol-3-phosphate acyltransferase epsilon (AGPAT5, Q9NUQ2); Phosphatidate cytidylyltransferase 2 (CDS2, O95674); CDP-diacylglycerol--glycerol-3-phosphate 3-phosphatidyltransferase, mitochondrial (PGS1, Q32NB8); Phosphatidylglycerophosphatase and protein-tyrosine phosphatase 1 (PTPMT1, Q8WUK0); Cardiolipin synthase (CRLS1, Q9UJA2); Glycerol-3-phosphate acyltransferase

Genes in the diagram
GPAM

Metabolites
Anteisotridecanoyl-CoA; CDP-DG(a-21:0/a-21:0); Coenzyme A; Cytidine monophosphate; Cytidine triphosphate; Dihydroxyacetone phosphate; Glycerol 3-phosphate; Hydrogen Ion; LysoPA(8:0/0:0); NAD; NADH; Octanoyl-CoA; PA(8:0/a-13:0); PG(16:0/16:0); Phosphate; Pyrophosphate; Water

Reactions among these elements
1. Dihydroxyacetone phosphate + NADH => Glycerol 3-phosphate + NAD; catalysed by Glycerol-3-phosphate dehydrogenase [NAD(+)], cytoplasmic (GPD1)
2. Octanoyl-CoA + Glycerol 3-phosphate => Coenzyme A + LysoPA(8:0/0:0); catalysed by Glycerol-3-phosphate acyltransferase (GPAM)
3. LysoPA(8:0/0:0) + Anteisotridecanoyl-CoA => Coenzyme A + PA(8:0/a-13:0); catalysed by 1-Acyl-sn-glycerol-3-phosphate acyltransferase epsilon

References
PMID 16678169, PMID 21173190, PMID 22409430, PMID 18238778, PMID 24549054, PMID 7772607, PMID 14702039, PMID 17974005